EMBL GEMs Desulfovibrio desulfuricans subsp desulfuricans DSM 642: Oxidative Phosphorylation
Organism: Desulfovibrio desulfuricans subsp desulfuricans DSM 642
8 reactions and 8 genes.
The model file names no subsystems; reactions are grouped by the subsystem or pathway that their identifiers have in BiGG, VMH, KEGG or MetaCyc, so a group may be only a fragment of its pathway.

- Formate [cytosol] + 3 H+ [cytosol] + Ubiquinone-8 [cytosol] => CO2 [cytosol] + Ubiquinol-8 [cytosol] + 2 H+ [extracellular space]. Formate dehydrogenase (quinone-8: 2 protons) (EC 1.2.2.1), encoded by WP_022658365.1.
- 2 H+ [cytosol] + H2 [cytosol] + Ubiquinone-8 [cytosol] => Ubiquinol-8 [cytosol] + 2 H+ [extracellular space]. Hydrogenase (ubiquinone-8: 2 protons), encoded by cybH and J8J02_RS08405 and WP_022658736.1.
- 2 H+ [cytosol] + H2 [cytosol] + Ubiquinone-8 [cytosol] => Ubiquinol-8 [cytosol] + 2 H+ [periplasm]. Hydrogenase (ubiquinone-8: 2 protons) (periplasm), encoded by cybH and J8J02_RS08405 and WP_022658736.1.
- 2 H+ [cytosol] + H2 [cytosol] + Menaquinone 8 [cytosol] => Menaquinol 8 [cytosol] + 2 H+ [periplasm]. Hydrogenase (menaquinone8: 2 protons) (periplasm), encoded by cybH and J8J02_RS08405 and WP_022658736.1.
- H+ + NADPH + Oxidized thioredoxin => NADP+ + Reduced thioredoxin in the cytosol. Thioredoxin reductase (NADPH) (EC 1.8.1.9), encoded by WP_022658486.1 or trxB or J8J02_RS07000 or WP_027180762.1.
- 2-Demethylmenaquinone 8 [cytosol] + 2 H+ [cytosol] + H2 [cytosol] => 2-Demethylmenaquinol 8 [cytosol] + 2 H+ [extracellular space]. Hydrogenase (Demethylmenaquinone-8: 2 protons) (EC 1.18.99.1), encoded by cybH and J8J02_RS08405 and WP_022658736.1.
- 2-Demethylmenaquinol 8 [cytosol] + H+ [extracellular space] + Trimethylamine N-oxide [extracellular space] => 2-Demethylmenaquinone 8 [cytosol] + H2O [extracellular space] + Trimethylamine [extracellular space]. Trimethylamine N-oxide reductase (demethylmenaquinol 8), no gene assigned.
- 2-Demethylmenaquinone 8 [cytosol] + 2 H+ [cytosol] + H2 [cytosol] => 2-Demethylmenaquinol 8 [cytosol] + 2 H+ [periplasm]. Hydrogenase (Demethylmenaquinone-8: 2 protons) (periplasm) (EC 1.18.99.1), encoded by cybH and J8J02_RS08405 and WP_022658736.1.